DL (cumbof/muODE): 1,5-anhydrofructose degradation
Organism: an organism or community that the file does not name
5 reactions and 2 genes.

1. D-glucose-6-phosphate aldose-ketose-isomerase, EC 5.3.1.9
   D-glucose-6-phosphate <=> D-fructose-6-phosphate  (cytosol)
   Genes: CP102280_1_2440
   KEGG R00771; MetaNetX MNXR106678

2. beta-D-Glucose 6-phosphate ketol-isomerase, EC 5.3.1.9
   beta-D-Glucose 6-phosphate <=> D-fructose-6-phosphate  (cytosol)
   Genes: CP102280_1_2440

3. ATP:D-mannose 6-phosphotransferase, EC 2.7.1.1, 2.7.1.2
   ATP + D-Mannose => H+ + ADP + D-mannose-6-phosphate  (cytosol)
   Genes: CP102280_1_790
   KEGG R01326; MetaNetX MNXR95795

4. alpha-D-Glucose 6-phosphate ketol-isomerase, EC 5.3.1.9
   D-glucose-6-phosphate <=> beta-D-Glucose 6-phosphate  (cytosol)
   Genes: CP102280_1_2440

5. alpha-D-Glucose 6-phosphate ketol-isomerase, EC 5.3.1.9
   6-O-phosphonato-alpha-D-glucopyranose <=> 6-O-phosphonato-beta-D-fructofuranose  (cytosol)
   Genes: CP102280_1_2440

Genes: CP102280_1_2440, CP102280_1_790